Pathway: Pyrimidine metabolism - Helicobacter pylori UM032
KEGG pathway hpyr00240
Organism: Helicobacter pylori UM032 (Prokaryotes > Bacteria > Campylobacterota > Helicobacter)
Derived from the reference map by orthology, which does not show that the pathway is active here.
Class: Metabolism > Nucleotide metabolism

[Pyrimidine deoxyribonucleotide biosynthesis, UDP => dTTP (module M00938, complete in this genome)]
(1) UDP => dUDP. dUDP + Thioredoxin disulfide + H2O <=> Thioredoxin + UDP (R02018, EC 1.17.4.1). Catalysed by ribonucleoside-diphosphate reductase alpha chain: K747_07490; ribonucleoside-diphosphate reductase beta chain: K747_05595.
(2) dUDP <=> dUTP. ATP + dUDP <=> ADP + dUTP (R02331, EC 2.7.4.6). Catalysed by nucleoside-diphosphate kinase: K747_09640.
(3) dUTP => dUMP. dUTP + H2O <=> dUMP + Diphosphate (R02100, EC 3.6.1.23). Catalysed by dUTP diphosphatase: K747_11110.
(4) dUMP => dTMP. 5,10-Methylenetetrahydrofolate + dUMP + NADPH + H+ <=> Tetrahydrofolate + dTMP + NADP+ (R06613, EC 2.1.1.148). Catalysed by thymidylate synthase (FAD): K747_03525.
(5) dTMP => dTDP. ATP + dTMP <=> ADP + dTDP (R02094, EC 2.7.4.9). Catalysed by dTMP kinase: K747_03815.
(6) dTDP <=> dTTP. ATP + dTDP <=> ADP + dTTP (R02093, EC 2.7.4.6). Catalysed by nucleoside-diphosphate kinase: K747_09640.

[Pyrimidine ribonucleotide biosynthesis, UMP => UDP/UTP,CDP/CTP (module M00052, complete in this genome)]
(1) UMP <=> UDP. ATP + UMP <=> ADP + UDP (R00158, EC 2.7.4.22). Catalysed by uridylate kinase: K747_08110.
(2) UDP <=> UTP. ATP + UDP <=> ADP + UTP (R00156, EC 2.7.4.6). Catalysed by nucleoside-diphosphate kinase: K747_09640.
(3) UTP => CTP. ATP + UTP + Ammonia <=> ADP + Orthophosphate + CTP (R00571, EC 6.3.4.2). Catalysed by CTP synthase: K747_10410. Alternatively: ATP + UTP + L-Glutamine + H2O <=> ADP + Orthophosphate + CTP + L-Glutamate (R00573, EC 6.3.4.2). Catalysed by CTP synthase: K747_10410.
(4) CTP <=> CDP. ATP + CDP <=> ADP + CTP (R00570, EC 2.7.4.6). Catalysed by nucleoside-diphosphate kinase: K747_09640.

[Deoxyribonucleotide biosynthesis, ADP/GDP/CDP/UDP => dATP/dGTP/dCTP/dUTP (module M00053, complete in this genome)]
(1) ADP => dADP. dADP + Thioredoxin disulfide + H2O <=> Thioredoxin + ADP (R02017, EC 1.17.4.1). Catalysed by ribonucleoside-diphosphate reductase alpha chain: K747_07490; ribonucleoside-diphosphate reductase beta chain: K747_05595.
(2) dADP => dATP. ATP + dADP <=> ADP + dATP (R01137, EC 2.7.4.6). Catalysed by nucleoside-diphosphate kinase: K747_09640.
(3) New starting compound: GDP => dGDP. dGDP + Thioredoxin disulfide + H2O <=> GDP + Thioredoxin (R02019, EC 1.17.4.1). Catalysed by ribonucleoside-diphosphate reductase alpha chain: K747_07490; ribonucleoside-diphosphate reductase beta chain: K747_05595.
(4) dGDP => dGTP. ATP + dGDP <=> ADP + dGTP (R01857, EC 2.7.4.6). Catalysed by nucleoside-diphosphate kinase: K747_09640.
(5) New starting compound: CDP => dCDP. dCDP + Thioredoxin disulfide + H2O <=> Thioredoxin + CDP (R02024, EC 1.17.4.1). Catalysed by ribonucleoside-diphosphate reductase alpha chain: K747_07490; ribonucleoside-diphosphate reductase beta chain: K747_05595.
(6) dCDP <=> dCTP. ATP + dCDP <=> ADP + dCTP (R02326, EC 2.7.4.6). Catalysed by nucleoside-diphosphate kinase: K747_09640.
(7) New starting compound: UDP => dUDP. Reaction R02018 (K747_07490, K747_05595), as in step 1 of module M00938.
(8) dUDP <=> dUTP. Reaction R02331 (K747_09640), as in step 2 of module M00938.

[De novo pyrimidine biosynthesis, glutamine (+ PRPP) => UMP (module M00051, partly present)]
(1) L-Glutamine => Carbamoyl phosphate. 2 ATP + L-Glutamine + HCO3- + H2O <=> 2 ADP + Orthophosphate + L-Glutamate + Carbamoyl phosphate (R00575, EC 6.3.5.5). Catalysed by carbamoyl-phosphate synthase large subunit: K747_06330; carbamoyl-phosphate synthase small subunit: K747_04835.
(2) Carbamoyl phosphate => N-Carbamoyl-L-aspartate. Carbamoyl phosphate + L-Aspartate <=> Orthophosphate + N-Carbamoyl-L-aspartate (R01397, EC 2.1.3.2). Catalysed by aspartate carbamoyltransferase catalytic subunit: K747_10495.
(3) N-Carbamoyl-L-aspartate <=> (S)-Dihydroorotate. (S)-Dihydroorotate + H2O <=> N-Carbamoyl-L-aspartate (R01993, EC 3.5.2.3). Catalysed by dihydroorotase: K747_06980, K747_10015.
(4) (S)-Dihydroorotate <=> Orotate. (S)-Dihydroorotate + Quinone <=> Orotate + Hydroquinone (R01868, EC 1.3.5.2). Catalysed by dihydroorotate dehydrogenase: K747_10885.
(5) Orotate + 5-Phospho-alpha-D-ribose 1-diphosphate <=> Orotidine 5'-phosphate. Orotidine 5'-phosphate + Diphosphate <=> Orotate + 5-Phospho-alpha-D-ribose 1-diphosphate (R01870, EC 2.4.2.10). Catalysed by orotate phosphoribosyltransferase: K747_04730.
(6) Orotidine 5'-phosphate => UMP. Orotidine 5'-phosphate <=> UMP + CO2 (R00965, EC 4.1.1.23). Catalysed by orotidine-5'-phosphate decarboxylase: K747_08530.

[Further reactions]
- 3-Oxopropanoate => 3-Hydroxypropanoate. 3-Hydroxypropanoate + NADP+ <=> 3-Oxopropanoate + NADPH + H+ (R09289, EC 1.1.1.-). Catalysed by 3-hydroxy acid dehydrogenase / malonic semialdehyde reductase: K747_05560.
- UMP => Uridine. UMP + H2O <=> Uridine + Orthophosphate (R00963, EC 3.1.3.5). Catalysed by 5'/3'-nucleotidase: K747_06275.
- dUMP => dUDP. ATP + dUMP <=> ADP + dUDP (R02098, EC 2.7.4.9). Catalysed by dTMP kinase: K747_03815.
- dUMP => Deoxyuridine. dUMP + H2O <=> Deoxyuridine + Orthophosphate (R02102, EC 3.1.3.5). Catalysed by 5'/3'-nucleotidase: K747_06275.
- dTMP => Thymidine. dTMP + H2O <=> Thymidine + Orthophosphate (R01569, EC 3.1.3.5). Catalysed by 5'/3'-nucleotidase: K747_06275.
- dTTP => dTMP. dTTP + H2O <=> dTMP + Diphosphate (R11323, EC 3.6.1.-). Catalysed by nucleoside triphosphate pyrophosphatase: K747_04825.
- UTP => UMP. UTP + H2O <=> UMP + Diphosphate (R00662, EC 3.6.1.-). Catalysed by nucleoside triphosphate pyrophosphatase: K747_04825.
- CTP => CMP. CTP + H2O <=> CMP + Diphosphate (R00515, EC 3.6.1.-). Catalysed by nucleoside triphosphate pyrophosphatase: K747_04825.
- CMP => Cytidine. CMP + H2O <=> Cytidine + Orthophosphate (R00511, EC 3.1.3.5). Catalysed by 5'/3'-nucleotidase: K747_06275.
- dCMP => Deoxycytidine. dCMP + H2O <=> Deoxycytidine + Orthophosphate (R01664, EC 3.1.3.5). Catalysed by 5'/3'-nucleotidase: K747_06275.
- 2'-Deoxy-5-hydroxymethylcytidine-5'-diphosphate => 2'-Deoxy-5-hydroxymethylcytidine-5'-triphosphate. 2'-Deoxy-5-hydroxymethylcytidine-5'-diphosphate + ATP <=> 2'-Deoxy-5-hydroxymethylcytidine-5'-triphosphate + ADP (R00139, EC 2.7.4.6). Catalysed by nucleoside-diphosphate kinase: K747_09640.
- dCTP => dUTP. dCTP + H2O <=> dUTP + Ammonia (R02325, EC 3.5.4.13). Catalysed by dCTP deaminase: K747_05635.
- 2',3'-Cyclic UMP => 3'-UMP. 2',3'-Cyclic UMP + H2O <=> 3'-UMP (R03538, EC 3.1.4.16). Catalysed by 2',3'-cyclic-nucleotide 2'-phosphodiesterase / 3'-nucleotidase: K747_09195.
- 3'-UMP => Uridine. 3'-UMP + H2O <=> Uridine + Orthophosphate (R01877, EC 3.1.3.6). Catalysed by 2',3'-cyclic-nucleotide 2'-phosphodiesterase / 3'-nucleotidase: K747_09195; 5'/3'-nucleotidase: K747_06275.
- 2',3'-Cyclic CMP => 3'-CMP. 2',3'-Cyclic CMP + H2O <=> 3'-CMP (R03929, EC 3.1.4.16). Catalysed by 2',3'-cyclic-nucleotide 2'-phosphodiesterase / 3'-nucleotidase: K747_09195.
- 3'-CMP => Cytidine. 3'-CMP + H2O <=> Cytidine + Orthophosphate (R02370, EC 3.1.3.6). Catalysed by 2',3'-cyclic-nucleotide 2'-phosphodiesterase / 3'-nucleotidase: K747_09195; 5'/3'-nucleotidase: K747_06275.

[Modules complete in this genome]
- Pyrimidine ribonucleotide biosynthesis, UMP => UDP/UTP,CDP/CTP (M00052)
- Deoxyribonucleotide biosynthesis, ADP/GDP/CDP/UDP => dATP/dGTP/dCTP/dUTP (M00053)
- Pyrimidine deoxyribonucleotide biosynthesis, UDP => dTTP (M00938)
